A KEGG organism pathway
Organism: Mannheimia haemolytica USMARC_2286 (Prokaryotes > Bacteria > other Gammaproteobacteria > Mannheimia)
Projected from a reference pathway through KEGG orthologs, so not all of it need apply to this organism.

## Reactions
  trans-3-Chloro-2-propene-1-ol => trans-3-Chloroallyl aldehyde. trans-3-Chloro-2-propene-1-ol + NAD+ <=> trans-3-Chloroallyl aldehyde + NADH + H+ (R05233, EC 1.1.1.1). Catalysed by acetaldehyde dehydrogenase / alcohol dehydrogenase: N220_09945.
  cis-3-Chloro-2-propene-1-ol => cis-3-Chloroallyl aldehyde. cis-3-Chloro-2-propene-1-ol + NAD+ <=> cis-3-Chloroallyl aldehyde + NADH + H+ (R05234, EC 1.1.1.1). Catalysed by acetaldehyde dehydrogenase / alcohol dehydrogenase: N220_09945.

This pathway is Chloroalkane and chloroalkene degradation - Mannheimia haemolytica USMARC_2286.
KEGG pathway mhal00625
Class: Metabolism > Xenobiotics biodegradation and metabolism
